One subsystem of AGORA 1.03 Lactobacillus animalis KCTC 3501, a genome-scale metabolic model of Lactobacillus animalis KCTC 3501: 4 reactions and 4 genes.

reaction | equation | compartment | EC | gene rule | PMID
Acetylornithine deacetylase, reversible | N(2)-acetyl-L-ornithine + H2O <-> acetate + Ornithine | cytosol | - | g.3735.peg.429 | -
L Citrulline N5 carbamoyldihydrolase | L-citrulline + H2O + 2 H+ <-> CO2 + Ammonium + Ornithine | cytosol | - | g.3735.peg.568 | -
Ornithine Decarboxylase | H+ + Ornithine -> CO2 + Putrescine | cytosol | 4.1.1.17 | ((g.3735.peg.691)) or ((g.3735.peg.1078)) | -
L-Glutamate 5-Semialdehyde Dehydratase (Spontaneous) | L-Glutamate 5-semialdehyde -> 1-Pyrroline-5-carboxylate + H2O + H+ | cytosol | - | unknown gene | -

Genes: g.3735.peg.429, g.3735.peg.568, g.3735.peg.691, g.3735.peg.1078

Subsystem: Urea cycle